# Nicotinate and nicotinamide metabolism - Chlamydia muridarum Nigg3 clone G0.1.1
KEGG pathway cmm00760
Organism: Chlamydia muridarum Nigg3 clone G0.1.1 (Prokaryotes > Bacteria > Chlamydiota > Chlamydia)
Projected from a reference pathway through KEGG orthologs, so not all of it need apply to this organism.
Only part of this genome's gene assignments is listed here.
Class: Metabolism > Metabolism of cofactors and vitamins

Reactions:
* Nicotinate D-ribonucleotide => Nicotinate D-ribonucleoside. Nicotinate D-ribonucleotide + H2O <=> Nicotinate D-ribonucleoside + Orthophosphate (R03346, EC 3.1.3.5). Catalysed by 5'/3'-nucleotidase: NC80_02455.
* Nicotinamide D-ribonucleotide => Nicotinamide-beta-riboside. Nicotinamide D-ribonucleotide + H2O <=> Nicotinamide-beta-riboside + Orthophosphate (R02323, EC 3.1.3.5). Catalysed by 5'/3'-nucleotidase: NC80_02455.
